Drug metabolism - other enzymes in Ligilactobacillus saerimneri 30a
Subsystem of 1227363.6 (emmamglass/ProbioticsAndWomensHealth), a genome-scale metabolic model of Ligilactobacillus saerimneri 30a. It holds 7 reactions and 6 genes.
The model file names no subsystems; reactions are grouped by the subsystem or pathway that their identifiers have in BiGG, VMH, KEGG or MetaCyc, so a group may be only a fragment of its pathway.
Gene identifiers with a prefix, such as lagl:BEN83_00200, appear to be sequence matches in KEGG and can belong to other species.

- 6-Methylmercaptopurine + PRPP <-> 6-Methylthioinosine-5'-monophosphate + PPi + H+ in the cytosol. 6-Methylthiopurine 5'-Monophosphate Ribonucleotide:Diphosphate Phospho-D-Ribosyltransferase (EC 2.4.2.8), encoded by lagl:BEN83_00200.
- Mercaptopurine + PRPP <-> 6-Thioinosine 5'-monophosphate + PPi + H+ in the cytosol. 6-Thioinosine 5'-Monophosphate:Diphosphate Phospho-D-Ribosyltransferase (EC 2.4.2.8), encoded by lagl:BEN83_00200.
- 6-Thioinosine 5'-monophosphate + H2O + NAD <-> 6-Thioxanthine 5'-monophosphate + NADH + H+ in the cytosol. 6-thioinosine 5'-monophosphate:NAD+ oxidoreductase (EC 1.1.1.205), encoded by lsi:HN6_01208.
- H2O + ATP + L-Glutamine + 6-Thioxanthine 5'-monophosphate <-> 6-Thioguanosine monophosphate + PPi + AMP + L-Glutamate + 3 H+ in the cytosol. 6-Thioxanthine 5'-Monophosphate:L-Glutamine Amido-Ligase (Amp-Forming) (EC 6.3.5.2), encoded by lor:AYI71_15485 or lpp:lpp2859.
- Thioguanine + PRPP <-> 6-Thioguanosine monophosphate + PPi + H+ in the cytosol. 6-Thioguanosine Monophosphate:Diphosphate Phospho-D-Ribosyltransferase (EC 2.4.2.8), encoded by lagl:BEN83_00200.
- 5'-Deoxy-5-fluorocytidine + H2O + H+ <-> Doxifluridine + NH3 in the cytosol. 5'-deoxy-5-fluorocytidine aminohydrolase (EC 3.5.4.5), encoded by dau:Daud_2046.
- Floxuridine + ATP <-> 5-Fluorodeoxyuridine monophosphate + ADP + H+ in the cytosol. ATP:5-fluorodeoxyuridine 5'-phosphotransferase (EC 2.7.1.21), encoded by lsl:LSL_0589.